Cardiolipin Biosynthesis CL(16:0/16:1(9Z)/22:5(7Z,10Z,13Z,16Z,19Z)/20:4(5Z,8Z,11Z,14Z)) (SMP0223770)

Organism: Homo sapiens
Category: Metabolite Pathway / Metabolic

Summary
Cardiolipin (CL) is an important component of the inner mitochondrial membrane where it constitutes about 20% of the total lipid composition. It is essential for the optimal function of numerous enzymes that are involved in mitochondrial energy metabolism (Wikipedia). Cardiolipin biosynthesis occurs mainly in the mitochondria, but there also exists an alternative synthesis route for CDP-diacylglycerol that takes place in the endoplasmic reticulum. This second route may supplement this pathway. All membrane-localized enzymes are coloured dark green in the image. First, dihydroxyacetone phosphate (or glycerone phosphate) from glycolysis is used by the cytosolic enzyme glycerol-3-phosphate dehydrogenase [NAD(+)] to synthesize sn-glycerol 3-phosphate. Second, the mitochondrial outer membrane enzyme glycerol-3-phosphate acyltransferase esterifies an acyl-group to the sn-1 position of sn-glycerol 3-phosphate to form 1-acyl-sn-glycerol 3-phosphate (lysophosphatidic acid or LPA). Third, the enzyme 1-acyl-sn-glycerol-3-phosphate acyltransferase converts LPA into phosphatidic acid (PA or 1,2-diacyl-sn-glycerol 3-phosphate) by esterifying an acyl-group to the sn-2 position of the glycerol backbone. PA is then transferred to the inner mitochondrial membrane to continue cardiolipin synthesis. Fourth, magnesium-dependent phosphatidate cytidylyltransferase catalyzes the conversion of PA into CDP-diacylglycerol. Fifth, CDP-diacylglycerol--glycerol-3-phosphate 3-phosphatidyltransferase synthesizes phosphatidylglycerophosphate (PGP). Sixth, phosphatidylglycerophosphatase and protein-tyrosine phosphatase dephosphorylates PGP to form phosphatidylglycerol (PG). Last, cardiolipin synthase catalyzes the synthesis of cardiolipin by transferring a phosphatidyl group from a second CDP-diacylglycerol to PG. It requires a divalent metal cation cofactor.

Reactions among these elements
1. Dihydroxyacetone phosphate + NADH => Glycerol 3-phosphate + NAD; catalysed by Glycerol-3-phosphate dehydrogenase [NAD(+)], cytoplasmic (GPD1)

Proteins
Glycerol-3-phosphate dehydrogenase [NAD(+)], cytoplasmic (GPD1, P21695); 1-Acyl-sn-glycerol-3-phosphate acyltransferase epsilon (AGPAT5, Q9NUQ2); Phosphatidate cytidylyltransferase 2 (CDS2, O95674); CDP-diacylglycerol--glycerol-3-phosphate 3-phosphatidyltransferase, mitochondrial (PGS1, Q32NB8); Phosphatidylglycerophosphatase and protein-tyrosine phosphatase 1 (PTPMT1, Q8WUK0); Cardiolipin synthase (CRLS1, Q9UJA2); Glycerol-3-phosphate acyltransferase

Genes in the diagram
GPAM

Metabolites
CDP-DG(14:0/14:0); CDP-DG(16:0/14:0); Coenzyme A; Cytidine monophosphate; Cytidine triphosphate; Dihydroxyacetone phosphate; Glycerol 3-phosphate; Hydrogen Ion; LysoPA(16:0/0:0); NAD; NADH; Oleoyl-CoA; PA(16:0/14:0); PG(16:0/16:0); PGP(16:0/14:0); Phosphate; Pyrophosphate; Tetradecanoyl-CoA ; Water

References
PMID 16678169, PMID 21173190, PMID 22409430, PMID 18238778, PMID 16460752, PMID 24549054, PMID 7772607, PMID 14702039, PMID 17974005